modelPP_galactosidase (edkerk/pcSecYeastSpecies): Cofactor and Prosthetic Group Biosynthesis
Organism: Komagataella phaffii GS115
6 reactions.
The model file names no subsystems; reactions are grouped by the subsystem or pathway that their identifiers have in BiGG, VMH, KEGG or MetaCyc, so a group may be only a fragment of its pathway.

- H2O + 2-Amino-4-hydroxy-6-(erythro-1,2,3-trihydroxypropyl)dihydropteridine triphosphate → Diphosphate + H+ + Dihydroneopterin monophosphate in the cytoplasm. Dihydroneopterin triphosphate pyrophosphatase (EC 3.6.1.67), no gene assigned.
- H+ + NADH + FMN → NAD+ + Reduced FMN in the cytoplasm. FMN reductase (EC 1.5.1.-, 1.5.1.36, 1.5.1.39), no gene assigned.
- H+ + L-Aspartate → CO2 + beta-Alanine in the cytoplasm. aspartate 1-decarboxylase (EC 4.1.1.11, 4.1.1.15), no gene assigned.
- H2O + NAD+ → H+ + Nicotinamide + ADP-ribose in the cytoplasm. NAD nucleosidase (EC 3.2.2.5, 3.2.2.6, 3.5.1.-), no gene assigned.
- H2O + NADP → Phosphate + NAD+ in the cytoplasm. NADP phosphatase (EC 3.1.3.-, 3.1.3.1, 3.1.3.2), no gene assigned.
- Iminoaspartate + Dihydroxyacetone phosphate → 2 H2O + Phosphate + Quinolinate in the cytoplasm. quinolinate synthase (EC 2.5.1.72), no gene assigned.